A KEGG organism pathway
Organism: Sulfobacillus acidophilus DSM 10332 (Prokaryotes > Bacteria > Clostridia > Sulfobacillus) (part 4 of 7)
Genes are placed on KEGG's reference pathway by orthology. The organism may not use every step.

Reaction sequence 56
Step 5: Shikimate <=> Shikimate 3-phosphate. ATP + Shikimate <=> ADP + Shikimate 3-phosphate (R02412, EC 2.7.1.71). Catalysed by shikimate kinase: Sulac_1598.
Step 6: Shikimate 3-phosphate <=> 5-O-(1-Carboxyvinyl)-3-phosphoshikimate. Phosphoenolpyruvate + Shikimate 3-phosphate <=> Orthophosphate + 5-O-(1-Carboxyvinyl)-3-phosphoshikimate (R03460, EC 2.5.1.19). Catalysed by 3-phosphoshikimate 1-carboxyvinyltransferase: Sulac_2483.
Step 7: 5-O-(1-Carboxyvinyl)-3-phosphoshikimate <=> Chorismate. 5-O-(1-Carboxyvinyl)-3-phosphoshikimate <=> Chorismate + Orthophosphate (R01714, EC 4.2.3.5). Catalysed by chorismate synthase: Sulac_1597.

Reaction sequence 57
Step 1: L-Glutamine <=> Carbamoyl phosphate. 2 ATP + L-Glutamine + HCO3- + H2O <=> 2 ADP + Orthophosphate + L-Glutamate + Carbamoyl phosphate (R00575, EC 6.3.5.5). Catalysed by carbamoyl-phosphate synthase large subunit: Sulac_1469; carbamoyl-phosphate synthase small subunit: Sulac_1468.
Step 2: Carbamoyl phosphate <=> N-Carbamoyl-L-aspartate. Carbamoyl phosphate + L-Aspartate <=> Orthophosphate + N-Carbamoyl-L-aspartate (R01397, EC 2.1.3.2). Catalysed by aspartate carbamoyltransferase catalytic subunit: Sulac_1466.
Step 3: N-Carbamoyl-L-aspartate <=> (S)-Dihydroorotate. (S)-Dihydroorotate + H2O <=> N-Carbamoyl-L-aspartate (R01993, EC 3.5.2.3). Catalysed by dihydroorotase: Sulac_0861, Sulac_1467, Sulac_2314.
Step 4: (S)-Dihydroorotate <=> Orotate. (S)-Dihydroorotate + NAD+ <=> Orotate + H+ + NADH (R01869, EC 1.3.1.14). Catalysed by dihydroorotate dehydrogenase electron transfer subunit: Sulac_1470; dihydroorotate dehydrogenase (NAD+) catalytic subunit: Sulac_1471.
Step 5: Orotate + 5-Phospho-alpha-D-ribose 1-diphosphate <=> Orotidine 5'-phosphate. Orotidine 5'-phosphate + Diphosphate <=> Orotate + 5-Phospho-alpha-D-ribose 1-diphosphate (R01870, EC 2.4.2.10). Catalysed by orotate phosphoribosyltransferase: Sulac_1473.
Step 6: Orotidine 5'-phosphate <=> UMP. Orotidine 5'-phosphate <=> UMP + CO2 (R00965, EC 4.1.1.23). Catalysed by orotidine-5'-phosphate decarboxylase: Sulac_1472.

Reaction sequence 58 (genes listed for only part of it)
Step 1: trans-Cinnamate <=> cis-3-(3-Carboxyethenyl)-3,5-cyclohexadiene-1,2-diol. trans-Cinnamate + Oxygen + NADH + H+ <=> cis-3-(3-Carboxyethenyl)-3,5-cyclohexadiene-1,2-diol + NAD+ (R06783, EC 1.14.12.19). Catalysed by 3-phenylpropionate/trans-cinnamate dioxygenase ferredoxin reductase component: Sulac_1793; 3-phenylpropionate/trans-cinnamate dioxygenase ferredoxin component: Sulac_1589.
Step 2: cis-3-(3-Carboxyethenyl)-3,5-cyclohexadiene-1,2-diol <=> trans-2,3-Dihydroxycinnamate. Reaction R06785. No gene is listed for this step.
Step 3: From the substrate of step 1: trans-Cinnamate <=> trans-3-Hydroxycinnamate. Reaction R06781. No gene is listed for this step.
Step 4: trans-3-Hydroxycinnamate <=> trans-2,3-Dihydroxycinnamate. trans-3-Hydroxycinnamate + Oxygen + NADH + H+ <=> trans-2,3-Dihydroxycinnamate + H2O + NAD+ (R06787, EC 1.14.13.127). Catalysed by 3-(3-hydroxy-phenyl)propionate hydroxylase: Sulac_0869.
Step 5: trans-2,3-Dihydroxycinnamate <=> 2-Hydroxy-6-ketononatrienedioate. Reaction R06788. No gene is listed for this step.
Step 6: 2-Hydroxy-6-ketononatrienedioate <=> 2-Hydroxy-2,4-pentadienoate. 2-Hydroxy-6-ketononatrienedioate + H2O <=> 2-Hydroxy-2,4-pentadienoate + Fumarate (R06789, EC 3.7.1.14). Catalysed by 2-hydroxy-6-oxonona-2,4-dienedioate hydrolase: Sulac_2699.
Step 7: 2-Hydroxy-2,4-pentadienoate <=> 4-Hydroxy-2-oxopentanoate. Reaction R02601 (Sulac_2999), as in step 5 of reaction sequence 1.
Step 8: 4-Hydroxy-2-oxopentanoate <=> Acetaldehyde. Reaction R00750 (Sulac_2997), as in step 6 of reaction sequence 1.
Step 9: Acetaldehyde <=> Acetyl-CoA. Reaction R00228 (Sulac_2998), as in step 7 of reaction sequence 1.

Reaction sequence 59 (genes listed for only part of it)
Step 1: Malonyl-[acyl-carrier protein] <=> Malonyl-[acp] methyl ester. Reaction R09543. No gene is listed for this step.
Step 2: Malonyl-[acp] methyl ester <=> 3-Ketoglutaryl-[acp] methyl ester. Malonyl-[acp] methyl ester + Malonyl-[acyl-carrier protein] <=> 3-Ketoglutaryl-[acp] methyl ester + CO2 + Acyl-carrier protein (R10115, EC 2.3.1.179). Catalysed by 3-oxoacyl-[acyl-carrier-protein] synthase II: Sulac_0594, Sulac_0797, Sulac_2433.
Step 3: 3-Ketoglutaryl-[acp] methyl ester <=> 3-Hydroxyglutaryl-[acp] methyl ester. 3-Ketoglutaryl-[acp] methyl ester + NADPH + H+ <=> 3-Hydroxyglutaryl-[acp] methyl ester + NADP+ (R10116, EC 1.1.1.100). Catalysed by 3-oxoacyl-[acyl-carrier protein] reductase: Sulac_0502, Sulac_1795, Sulac_2039, Sulac_2367, Sulac_2435.
Step 4: 3-Hydroxyglutaryl-[acp] methyl ester <=> Enoylglutaryl-[acp] methyl ester. Reaction R10117. No gene is listed for this step.
Step 5: Enoylglutaryl-[acp] methyl ester <=> Glutaryl-[acp] methyl ester. Enoylglutaryl-[acp] methyl ester + NADPH + H+ <=> Glutaryl-[acp] methyl ester + NADP+ (R10118, EC 1.3.1.10). Catalysed by enoyl-[acyl-carrier protein] reductase I: Sulac_1365.
Step 6: Glutaryl-[acp] methyl ester <=> 3-Ketopimeloyl-[acp] methyl ester. Glutaryl-[acp] methyl ester + Malonyl-[acyl-carrier protein] <=> 3-Ketopimeloyl-[acp] methyl ester + CO2 + Acyl-carrier protein (R10119, EC 2.3.1.179). Catalysed by 3-oxoacyl-[acyl-carrier-protein] synthase II: Sulac_0594, Sulac_0797, Sulac_2433.
Step 7: 3-Ketopimeloyl-[acp] methyl ester <=> 3-Hydroxypimeloyl-[acp] methyl ester. 3-Ketopimeloyl-[acp] methyl ester + NADPH + H+ <=> 3-Hydroxypimeloyl-[acp] methyl ester + NADP+ (R10120, EC 1.1.1.100). Catalysed by 3-oxoacyl-[acyl-carrier protein] reductase: Sulac_0502, Sulac_1795, Sulac_2039, Sulac_2367, Sulac_2435.
Step 8: 3-Hydroxypimeloyl-[acp] methyl ester <=> Enoylpimeloyl-[acp] methyl ester. Reaction R10121. No gene is listed for this step.
Step 9: Enoylpimeloyl-[acp] methyl ester <=> Pimeloyl-[acyl-carrier protein] methyl ester. Enoylpimeloyl-[acp] methyl ester + NADPH + H+ <=> Pimeloyl-[acyl-carrier protein] methyl ester + NADP+ (R10122, EC 1.3.1.10). Catalysed by enoyl-[acyl-carrier protein] reductase I: Sulac_1365.
Step 10: Pimeloyl-[acyl-carrier protein] methyl ester <=> Pimeloyl-[acyl-carrier protein]. Reaction R09725. No gene is listed for this step.

Reaction sequence 60 (genes listed for only part of it)
Step 1: Oxaloacetate + Propanoyl-CoA <=> 2-Methylcitrate. 2-Methylcitrate + CoA <=> Propanoyl-CoA + Oxaloacetate + H2O (R00931, EC 2.3.3.5). Catalysed by 2-methylcitrate synthase: Sulac_2524.
Step 2: 2-Methylcitrate <=> 2-Methyl-trans-aconitate. Reaction R11263. No gene is listed for this step.
Step 3: 2-Methyl-trans-aconitate <=> (Z)-But-2-ene-1,2,3-tricarboxylate. Reaction R11264. No gene is listed for this step.
Step 4: (Z)-But-2-ene-1,2,3-tricarboxylate <=> (2S,3R)-3-Hydroxybutane-1,2,3-tricarboxylate. (2S,3R)-3-Hydroxybutane-1,2,3-tricarboxylate <=> (Z)-But-2-ene-1,2,3-tricarboxylate + H2O (R04425, EC 4.2.1.99). Catalysed by aconitate hydratase A / 2-methylisocitrate dehydratase: Sulac_2003.
Step 5: (2S,3R)-3-Hydroxybutane-1,2,3-tricarboxylate <=> Succinate. (2S,3R)-3-Hydroxybutane-1,2,3-tricarboxylate <=> Pyruvate + Succinate (R00409, EC 4.1.3.30). Catalysed by isocitrate/methylisocitrate lyase: Sulac_0111.
Step 6: Succinate <=> Fumarate. Reaction R02164 (Sulac_1552, Sulac_1553), as in step 8 of reaction sequence 40.
Step 7: Fumarate <=> (S)-Malate. Reaction R01082 (Sulac_2806), as in step 9 of reaction sequence 40.
Step 8: (S)-Malate <=> Oxaloacetate. Reaction R00342 (Sulac_1333), as in step 6 of reaction sequence 15.

Reaction sequence 61 (genes listed for only part of it)
Step 1: UDP <=> dUDP. Reaction R02018 (Sulac_2008), as in step 7 of reaction sequence 49.
Step 2: dUDP <=> dUTP. Reaction R02331 (Sulac_1962), as in step 8 of reaction sequence 49.
Step 3: dUTP <=> dUMP. dUTP + H2O <=> dUMP + Diphosphate (R02100, EC 3.6.1.23). Catalysed by dUTP diphosphatase: Sulac_0690.
Step 4: dUMP <=> dTMP. Reaction R02101 or R06613. No gene is listed for this step.
Step 5: dTMP <=> dTDP. ATP + dTMP <=> ADP + dTDP (R02094, EC 2.7.4.9). Catalysed by dTMP kinase: Sulac_0150.
Step 6: dTDP <=> dTTP. ATP + dTDP <=> ADP + dTTP (R02093, EC 2.7.4.6). Catalysed by nucleoside-diphosphate kinase: Sulac_1962.

Reaction sequence 62 (genes listed for only part of it)
Step 1: D-Galacturonate <=> D-Tagaturonate. Reaction R01983. No gene is listed for this step.
Step 2: D-Tagaturonate <=> D-Altronate. D-Altronate + NAD+ <=> D-Tagaturonate + NADH + H+ (R02555, EC 1.1.1.58). Catalysed by tagaturonate reductase: Sulac_2167.
Step 3: D-Altronate <=> 2-Dehydro-3-deoxy-D-gluconate. D-Altronate <=> 2-Dehydro-3-deoxy-D-gluconate + H2O (R01540, EC 4.2.1.7). Catalysed by altronate hydrolase: Sulac_2168.
Step 4: 2-Dehydro-3-deoxy-D-gluconate <=> 2-Dehydro-3-deoxy-6-phospho-D-gluconate. ATP + 2-Dehydro-3-deoxy-D-gluconate <=> ADP + 2-Dehydro-3-deoxy-6-phospho-D-gluconate (R01541, EC 2.7.1.45). Catalysed by 2-dehydro-3-deoxygluconokinase: Sulac_2163.
Step 5: 2-Dehydro-3-deoxy-6-phospho-D-gluconate <=> Pyruvate + D-Glyceraldehyde 3-phosphate. 2-Dehydro-3-deoxy-6-phospho-D-gluconate <=> D-Glyceraldehyde 3-phosphate + Pyruvate (R05605, EC 4.1.2.14). Catalysed by 2-dehydro-3-deoxyphosphogluconate aldolase / (4S)-4-hydroxy-2-oxoglutarate aldolase: Sulac_2169.

Reaction sequence 63 (genes listed for only part of it)
Step 1: Acetyl-CoA <=> Malonyl-CoA. ATP + Acetyl-CoA + HCO3- <=> ADP + Orthophosphate + Malonyl-CoA (R00742, EC 6.4.1.2). Catalysed by acetyl-CoA carboxylase, biotin carboxylase subunit: Sulac_1614; acetyl-CoA carboxylase biotin carboxyl carrier protein: Sulac_1264.
Step 2: Malonyl-CoA <=> Malonyl-[acyl-carrier protein]. Malonyl-CoA + Acyl-carrier protein <=> CoA + Malonyl-[acyl-carrier protein] (R01626, EC 2.3.1.39). Catalysed by [acyl-carrier-protein] S-malonyltransferase: Sulac_0798, Sulac_2436.
Step 3: From the substrate of step 1: Acetyl-CoA <=> Acetyl-[acyl-carrier protein]. Reaction R01624. No gene is listed for this step.
Step 4: Acetyl-[acyl-carrier protein] + Malonyl-[acyl-carrier protein] <=> Acetoacetyl-[acp]. Acetyl-[acyl-carrier protein] + Malonyl-[acyl-carrier protein] <=> Acetoacetyl-[acp] + CO2 + Acyl-carrier protein (R04355, EC 2.3.1.179). Catalysed by 3-oxoacyl-[acyl-carrier-protein] synthase II: Sulac_0594, Sulac_0797, Sulac_2433.
  Alternative to steps 3-4: Acetyl-CoA + Malonyl-[acyl-carrier protein] <=> Acetoacetyl-[acp]. Acetyl-CoA + Malonyl-[acyl-carrier protein] <=> Acetoacetyl-[acp] + CoA + CO2 (R10707, EC 2.3.1.180). Catalysed by 3-oxoacyl-[acyl-carrier-protein] synthase III: Sulac_2437, Sulac_3456.

Reaction sequence 64 (genes listed for only part of it)
Step 1: GTP <=> (8S)-3',8-Cyclo-7,8-dihydroguanosine 5'-triphosphate. GTP + S-Adenosyl-L-methionine + Reduced acceptor <=> (8S)-3',8-Cyclo-7,8-dihydroguanosine 5'-triphosphate + 5'-Deoxyadenosine + L-Methionine + Acceptor (R09394, EC 4.1.99.22). Catalysed by GTP 3',8-cyclase: Sulac_2908, Sulac_3354.
Step 2: (8S)-3',8-Cyclo-7,8-dihydroguanosine 5'-triphosphate <=> Precursor Z. (8S)-3',8-Cyclo-7,8-dihydroguanosine 5'-triphosphate + H2O <=> Precursor Z + Diphosphate (R11372, EC 4.6.1.17). Catalysed by cyclic pyranopterin monophosphate synthase: Sulac_2684.
Step 3: Precursor Z <=> Molybdopterin. Precursor Z + 2 Thiocarboxy-[sulfur-carrier protein] <=> Molybdopterin + 2 Sulfur-carrier protein (R09395, EC 2.8.1.12). Catalysed by molybdopterin synthase catalytic subunit: Sulac_0708.
Step 4: Molybdopterin <=> Adenylated molybdopterin. Reaction R09726. No gene is listed for this step.
Step 5: Adenylated molybdopterin <=> Molybdoenzyme molybdenum cofactor. Adenylated molybdopterin + Molybdate <=> Molybdoenzyme molybdenum cofactor + AMP + H2O (R09735, EC 2.10.1.1). Catalysed by molybdopterin molybdotransferase: Sulac_0214, Sulac_0343.

Reaction sequence 65 (genes listed for only part of it)
Step 1: AMP <=> IMP. Reaction R00181. No gene is listed for this step.
Step 2: IMP <=> Inosine. IMP + H2O <=> Inosine + Orthophosphate (R01126, EC 3.1.3.5). Catalysed by 5'/3'-nucleotidase: Sulac_1946, Sulac_2466.
Step 3: From the substrate of step 1: AMP <=> Adenosine. AMP + H2O <=> Adenosine + Orthophosphate (R00183, EC 3.1.3.5). Catalysed by 5'/3'-nucleotidase: Sulac_1946, Sulac_2466.
Step 4: Adenosine <=> Inosine. Adenosine + H2O <=> Inosine + Ammonia (R01560, EC 3.5.4.4). Catalysed by purine-nucleoside/S-methyl-5'-thioadenosine phosphorylase / adenosine deaminase: Sulac_1454.
Step 5: Inosine <=> Hypoxanthine. Inosine + Orthophosphate <=> Hypoxanthine + alpha-D-Ribose 1-phosphate (R01863, EC 2.4.2.1). Catalysed by purine-nucleoside/S-methyl-5'-thioadenosine phosphorylase / adenosine deaminase: Sulac_1454.
Step 6: Hypoxanthine <=> Xanthine. Reaction R01768 or R01769. No gene is listed for this step.
Step 7: Xanthine <=> Urate. Reaction R02103 or R02107. No gene is listed for this step.

Reaction sequence 66
Step 1: Chorismate <=> Prephenate (R01715, EC 5.4.99.5). Catalysed by chorismate mutase: Sulac_1759.
Step 2: Prephenate <=> Phenylpyruvate. Prephenate <=> Phenylpyruvate + H2O + CO2 (R01373, EC 4.2.1.51). Catalysed by prephenate dehydratase: Sulac_1295.
Step 3: Phenylpyruvate <=> L-Phenylalanine. L-Phenylalanine + 2-Oxoglutarate <=> Phenylpyruvate + L-Glutamate (R00694, EC 2.6.1.1, 2.6.1.9). Catalysed by aspartate aminotransferase: Sulac_1483; histidinol-phosphate aminotransferase: Sulac_2729.

Reaction sequence 67
Step 1: Chorismate <=> Prephenate. Reaction R01715 (Sulac_1759), as in step 1 of reaction sequence 66.
Step 2: Prephenate <=> 3-(4-Hydroxyphenyl)pyruvate. Prephenate + NAD+ <=> 3-(4-Hydroxyphenyl)pyruvate + CO2 + NADH + H+ (R01728, EC 1.3.1.12). Catalysed by prephenate dehydrogenase: Sulac_2484.
Step 3: 3-(4-Hydroxyphenyl)pyruvate <=> L-Tyrosine. L-Tyrosine + 2-Oxoglutarate <=> 3-(4-Hydroxyphenyl)pyruvate + L-Glutamate (R00734, EC 2.6.1.1, 2.6.1.9). Catalysed by aspartate aminotransferase: Sulac_1483; histidinol-phosphate aminotransferase: Sulac_2729.

Reaction sequence 68 (genes listed for only part of it)
Step 1: Phosphoenolpyruvate <=> (2R)-O-Phospho-3-sulfolactate. (2R)-O-Phospho-3-sulfolactate <=> Sulfite + Phosphoenolpyruvate (R07476, EC 4.4.1.19). Catalysed by phosphosulfolactate synthase: Sulac_2457.
Step 2: (2R)-O-Phospho-3-sulfolactate <=> (2R)-3-Sulfolactate. (2R)-O-Phospho-3-sulfolactate + H2O <=> (2R)-3-Sulfolactate + Orthophosphate (R05789, EC 3.1.3.71). Catalysed by 2-phosphosulfolactate phosphatase: Sulac_2456.
Step 3: (2R)-3-Sulfolactate <=> 3-Sulfopyruvate. (2R)-3-Sulfolactate + NAD+ <=> 3-Sulfopyruvate + NADH + H+ (R07136, EC 1.1.1.37). Catalysed by malate dehydrogenase: Sulac_1333.
Step 4: 3-Sulfopyruvate <=> Sulfoacetaldehyde. Reaction R05774. No gene is listed for this step.
Step 5: Sulfoacetaldehyde <=> Coenzyme M. Reaction R09153. No gene is listed for this step.

Reaction sequence 69
Step 1: Dimethylallyl diphosphate + Isopentenyl diphosphate <=> Geranyl diphosphate. Dimethylallyl diphosphate + Isopentenyl diphosphate <=> Diphosphate + Geranyl diphosphate (R01658, EC 2.5.1.1). Catalysed by geranylgeranyl diphosphate synthase, type II: Sulac_1621.
Step 2: Geranyl diphosphate + Isopentenyl diphosphate <=> trans,trans-Farnesyl diphosphate. Geranyl diphosphate + Isopentenyl diphosphate <=> Diphosphate + trans,trans-Farnesyl diphosphate (R02003, EC 2.5.1.10). Catalysed by geranylgeranyl diphosphate synthase, type II: Sulac_1621.
Step 3: trans,trans-Farnesyl diphosphate + Isopentenyl diphosphate <=> Geranylgeranyl diphosphate. trans,trans-Farnesyl diphosphate + Isopentenyl diphosphate <=> Diphosphate + Geranylgeranyl diphosphate (R02061, EC 2.5.1.29). Catalysed by geranylgeranyl diphosphate synthase, type II: Sulac_1621.

Reaction sequence 70 (genes listed for only part of it)
Step 1: Sulfate <=> Adenylyl sulfate. ATP + Sulfate <=> Diphosphate + Adenylyl sulfate (R00529, EC 2.7.7.4). Catalysed by sulfate adenylyltransferase: Sulac_2901, Sulac_3564.
Step 2: Adenylyl sulfate <=> 3'-Phosphoadenylyl sulfate. Reaction R00509. No gene is listed for this step.
Step 3: 3'-Phosphoadenylyl sulfate <=> Sulfite. Thioredoxin + 3'-Phosphoadenylyl sulfate <=> Thioredoxin disulfide + Sulfite + Adenosine 3',5'-bisphosphate (R02021, EC 1.8.4.8). Catalysed by phosphoadenosine phosphosulfate reductase: Sulac_2900, Sulac_3563.
Step 4: Sulfite <=> Hydrogen sulfide. Hydrogen sulfide + 6 Oxidized ferredoxin + 3 H2O <=> Sulfite + 6 Reduced ferredoxin + 6 H+ (R00859, EC 1.8.7.1). Catalysed by sulfite reductase (ferredoxin): Sulac_3562.

Reaction sequence 71 (genes listed for only part of it)
Step 1: 3,4-Dihydroxyphenylacetate <=> 2-Hydroxy-5-carboxymethylmuconate semialdehyde. Reaction R03303. No gene is listed for this step.
Step 2: 2-Hydroxy-5-carboxymethylmuconate semialdehyde <=> 5-Carboxymethyl-2-hydroxymuconate. 2-Hydroxy-5-carboxymethylmuconate semialdehyde + NAD+ + H2O <=> 5-Carboxymethyl-2-hydroxymuconate + NADH + H+ (R04418, EC 1.2.1.60). Catalysed by 5-carboxymethyl-2-hydroxymuconic-semialdehyde dehydrogenase: Sulac_3217.
Step 3: 5-Carboxymethyl-2-hydroxymuconate <=> 5-Carboxy-2-oxohept-3-enedioate. Reaction R04379. No gene is listed for this step.
Step 4: 5-Carboxy-2-oxohept-3-enedioate <=> 2-Hydroxyhepta-2,4-dienedioate. 5-Carboxy-2-oxohept-3-enedioate <=> 2-Hydroxyhepta-2,4-dienedioate + CO2 (R04380, EC 4.1.1.68). Catalysed by 5-oxopent-3-ene-1,2,5-tricarboxylate decarboxylase / 2-hydroxyhepta-2,4-diene-1,7-dioate isomerase: Sulac_3218.
Step 5: 2-Hydroxyhepta-2,4-dienedioate <=> 2-Oxohept-3-enedioate. 2-Oxohept-3-enedioate <=> 2-Hydroxyhepta-2,4-dienedioate (R04134, EC 5.3.3.-). Catalysed by 5-oxopent-3-ene-1,2,5-tricarboxylate decarboxylase / 2-hydroxyhepta-2,4-diene-1,7-dioate isomerase: Sulac_3218.

Reaction sequence 72 (genes listed for only part of it)
Step 1: Pyruvate <=> (R)-2-Methylmalate. Reaction R07399. No gene is listed for this step.
Step 2: (R)-2-Methylmalate <=> 2-Methylmaleate. (R)-2-Methylmalate <=> 2-Methylmaleate + H2O (R03896, EC 4.2.1.35). Catalysed by 3-isopropylmalate/(R)-2-methylmalate dehydratase large subunit: Sulac_2971; 3-isopropylmalate/(R)-2-methylmalate dehydratase small subunit: Sulac_2972.
Step 3: 2-Methylmaleate <=> D-erythro-3-Methylmalate. 2-Methylmaleate + H2O <=> D-erythro-3-Methylmalate (R03898, EC 4.2.1.35). Catalysed by 3-isopropylmalate/(R)-2-methylmalate dehydratase large subunit: Sulac_2971; 3-isopropylmalate/(R)-2-methylmalate dehydratase small subunit: Sulac_2972.
Step 4: D-erythro-3-Methylmalate <=> 2-Oxobutanoate. 2-Oxobutanoate + CO2 + NADH + H+ <=> D-erythro-3-Methylmalate + NAD+ (R00994, EC 1.1.1.85). Catalysed by 3-isopropylmalate dehydrogenase: Sulac_2966.

Reaction sequence 73 (genes listed for only part of it)
Step 1: 5-(2-Hydroxyethyl)-4-methylthiazole <=> 4-Methyl-5-(2-phosphooxyethyl)thiazole. Reaction R04448. No gene is listed for this step.
Step 2: New starting compound: 4-Amino-5-hydroxymethyl-2-methylpyrimidine <=> 4-Amino-2-methyl-5-(phosphooxymethyl)pyrimidine. ATP + 4-Amino-5-hydroxymethyl-2-methylpyrimidine <=> ADP + 4-Amino-2-methyl-5-(phosphooxymethyl)pyrimidine (R03471, EC 2.7.1.49). Catalysed by hydroxymethylpyrimidine/phosphomethylpyrimidine kinase: Sulac_1297.
Step 3: 4-Amino-2-methyl-5-(phosphooxymethyl)pyrimidine <=> 4-Amino-5-hydroxymethyl-2-methylpyrimidine diphosphate. Reaction R04509 (Sulac_1297), as in step 7 of reaction sequence 55.
Step 4: 4-Amino-5-hydroxymethyl-2-methylpyrimidine diphosphate + 4-Methyl-5-(2-phosphooxyethyl)thiazole <=> Thiamin monophosphate. 4-Amino-5-hydroxymethyl-2-methylpyrimidine diphosphate + 4-Methyl-5-(2-phosphooxyethyl)thiazole <=> Diphosphate + Thiamin monophosphate (R03223, EC 2.5.1.3). Catalysed by thiamine-phosphate pyrophosphorylase: Sulac_1298.

Reaction sequence 74
Step 1: D-Glucose 1-phosphate <=> UDP-glucose. Reaction R00289 (Sulac_0194), as in step 3 of reaction sequence 33.
Step 2: UDP-glucose <=> UDP-6-sulfoquinovose. UDP-glucose + Sulfite <=> UDP-6-sulfoquinovose + H2O (R05775, EC 3.13.1.1). Catalysed by UDP-sulfoquinovose synthase: Sulac_2897.
Step 3: UDP-6-sulfoquinovose + 1,2-Diacyl-sn-glycerol <=> Sulfoquinovosyldiacylglycerol. UDP-6-sulfoquinovose + 1,2-Diacyl-sn-glycerol <=> Sulfoquinovosyldiacylglycerol + UDP (R06867). Catalysed by sulfoquinovosyltransferase: Sulac_0355.

Reaction sequence 75 (genes listed for only part of it)
Step 1: UDP-N-acetyl-alpha-D-glucosamine <=> UDP-N-acetyl-2-amino-2-deoxy-D-glucuronate. UDP-N-acetyl-alpha-D-glucosamine + 2 NAD+ + H2O <=> UDP-N-acetyl-2-amino-2-deoxy-D-glucuronate + 2 NADH + 2 H+ (R00421, EC 1.1.1.136). Catalysed by UDP-N-acetyl-D-glucosamine dehydrogenase: Sulac_3374.
Step 2: UDP-N-acetyl-2-amino-2-deoxy-D-glucuronate <=> UDP-2-acetamido-2-deoxy-alpha-D-ribo-hex-3-uluronate. UDP-N-acetyl-2-amino-2-deoxy-D-glucuronate + NAD+ <=> UDP-2-acetamido-2-deoxy-alpha-D-ribo-hex-3-uluronate + NADH + H+ (R10140, EC 1.1.1.335). Catalysed by UDP-N-acetyl-2-amino-2-deoxyglucuronate dehydrogenase: Sulac_3373.
Step 3: UDP-2-acetamido-2-deoxy-alpha-D-ribo-hex-3-uluronate <=> UDP-2-acetamido-3-amino-2,3-dideoxy-alpha-D-glucuronate. Reaction R10141. No gene is listed for this step.
Step 4: UDP-2-acetamido-3-amino-2,3-dideoxy-alpha-D-glucuronate <=> UDP-2,3-diacetamido-2,3-dideoxy-alpha-D-glucuronate. Reaction R10100. No gene is listed for this step.
Step 5: UDP-2,3-diacetamido-2,3-dideoxy-alpha-D-glucuronate <=> UDP-2,3-diacetamido-2,3-dideoxy-alpha-D-mannuronate (R09600, EC 5.1.3.23). Catalysed by UDP-GlcNAc3NAcA epimerase: Sulac_3370.

Reaction sequence 76 (genes listed for only part of it)
Step 1: D-Fructose 6-phosphate <=> D-Mannose 6-phosphate. Reaction R00772. No gene is listed for this step.
Step 2: D-Mannose 6-phosphate <=> D-Mannose 1-phosphate (R01818, EC 5.4.2.8). Catalysed by phosphomannomutase / phosphoglucomutase: Sulac_2873.
Step 3: D-Mannose 1-phosphate <=> GDP-mannose. GTP + D-Mannose 1-phosphate <=> Diphosphate + GDP-mannose (R00885, EC 2.7.7.13). Catalysed by mannose-1-phosphate guanylyltransferase: Sulac_2019; mannose-1-phosphate guanylyltransferase: Sulac_0193.
Step 4: GDP-mannose <=> GDP-4-dehydro-6-deoxy-D-mannose. Reaction R00888 (Sulac_2237, Sulac_3284), as in step 1 of reaction sequence 36.
Step 5: GDP-4-dehydro-6-deoxy-D-mannose <=> GDP-4-amino-4,6-dideoxy-alpha-D-mannose. Reaction R10460. No gene is listed for this step.

Reaction sequence 77 (genes listed for only part of it)
Step 1: Propanoyl-CoA <=> (S)-Methylmalonyl-CoA. Reaction R01859. No gene is listed for this step.
Step 2: (S)-Methylmalonyl-CoA <=> (R)-Methylmalonyl-CoA. (R)-Methylmalonyl-CoA <=> (S)-Methylmalonyl-CoA (R02765, EC 5.1.99.1). Catalysed by methylmalonyl-CoA/ethylmalonyl-CoA epimerase: Sulac_1412.
Step 3: (R)-Methylmalonyl-CoA <=> Succinyl-CoA (R00833, EC 5.4.99.2). Catalysed by methylmalonyl-CoA mutase, N-terminal domain: Sulac_1411, Sulac_2574; methylmalonyl-CoA mutase, C-terminal domain: Sulac_1519.

Reaction sequence 78 (genes listed for only part of it)
Step 1: GMP <=> Guanosine. GMP + H2O <=> Guanosine + Orthophosphate (R01227, EC 3.1.3.5). Catalysed by 5'/3'-nucleotidase: Sulac_1946, Sulac_2466.
Step 2: Guanosine <=> Guanine. Guanosine + Orthophosphate <=> Guanine + alpha-D-Ribose 1-phosphate (R02147, EC 2.4.2.1). Catalysed by purine-nucleoside/S-methyl-5'-thioadenosine phosphorylase / adenosine deaminase: Sulac_1454.
Step 3: Guanine <=> Xanthine. Reaction R01676. No gene is listed for this step.
Step 4: Xanthine <=> Urate. Reaction R02103 or R02107. No gene is listed for this step.

Further reactions
  Acetoacetyl-[acp] <=> (3R)-3-Hydroxybutanoyl-[acyl-carrier protein]. (3R)-3-Hydroxybutanoyl-[acyl-carrier protein] + NADP+ <=> Acetoacetyl-[acp] + NADPH + H+ (R04533, EC 1.1.1.100). Catalysed by 3-oxoacyl-[acyl-carrier protein] reductase: Sulac_0502, Sulac_1795, Sulac_2039, Sulac_2367, Sulac_2435.
  But-2-enoyl-[acyl-carrier protein] <=> Butyryl-[acp]. Butyryl-[acp] + NAD+ <=> But-2-enoyl-[acyl-carrier protein] + NADH + H+ (R04429, EC 1.3.1.9). Catalysed by enoyl-[acyl-carrier protein] reductase I: Sulac_1365.
  But-2-enoyl-[acyl-carrier protein] <=> Butyryl-[acp]. Butyryl-[acp] + NADP+ <=> But-2-enoyl-[acyl-carrier protein] + NADPH + H+ (R04430, EC 1.3.1.10, 1.3.1.104). Catalysed by enoyl-[acyl-carrier protein] reductase I: Sulac_1365; enoyl-[acyl-carrier protein] reductase III: Sulac_0799, Sulac_1673.
  Butyryl-[acp] + Malonyl-[acyl-carrier protein] <=> 3-Oxohexanoyl-[acp]. Butyryl-[acp] + Malonyl-[acyl-carrier protein] <=> 3-Oxohexanoyl-[acp] + CO2 + Acyl-carrier protein (R04952, EC 2.3.1.179). Catalysed by 3-oxoacyl-[acyl-carrier-protein] synthase II: Sulac_0594, Sulac_0797, Sulac_2433.
  3-Oxohexanoyl-[acp] <=> (3R)-3-Hydroxyhexanoyl-[acyl-carrier protein]. (3R)-3-Hydroxyhexanoyl-[acyl-carrier protein] + NADP+ <=> 3-Oxohexanoyl-[acp] + NADPH + H+ (R04953, EC 1.1.1.100). Catalysed by 3-oxoacyl-[acyl-carrier protein] reductase: Sulac_0502, Sulac_1795, Sulac_2039, Sulac_2367, Sulac_2435.
  trans-Hex-2-enoyl-[acp] <=> Hexanoyl-[acp]. Hexanoyl-[acp] + NAD+ <=> trans-Hex-2-enoyl-[acp] + NADH + H+ (R04955, EC 1.3.1.9). Catalysed by enoyl-[acyl-carrier protein] reductase I: Sulac_1365.
  trans-Hex-2-enoyl-[acp] <=> Hexanoyl-[acp]. Hexanoyl-[acp] + NADP+ <=> trans-Hex-2-enoyl-[acp] + NADPH + H+ (R04956, EC 1.3.1.10, 1.3.1.104). Catalysed by enoyl-[acyl-carrier protein] reductase I: Sulac_1365; enoyl-[acyl-carrier protein] reductase III: Sulac_0799, Sulac_1673.
  Hexanoyl-[acp] + Malonyl-[acyl-carrier protein] <=> 3-Oxooctanoyl-[acp]. Hexanoyl-[acp] + Malonyl-[acyl-carrier protein] <=> 3-Oxooctanoyl-[acp] + CO2 + Acyl-carrier protein (R04957, EC 2.3.1.179). Catalysed by 3-oxoacyl-[acyl-carrier-protein] synthase II: Sulac_0594, Sulac_0797, Sulac_2433.
  3-Oxooctanoyl-[acp] <=> (3R)-3-Hydroxyoctanoyl-[acyl-carrier protein]. (3R)-3-Hydroxyoctanoyl-[acyl-carrier protein] + NADP+ <=> 3-Oxooctanoyl-[acp] + NADPH + H+ (R04536, EC 1.1.1.100). Catalysed by 3-oxoacyl-[acyl-carrier protein] reductase: Sulac_0502, Sulac_1795, Sulac_2039, Sulac_2367, Sulac_2435.
  trans-Oct-2-enoyl-[acp] <=> Octanoyl-[acp]. Octanoyl-[acp] + NAD+ <=> trans-Oct-2-enoyl-[acp] + NADH + H+ (R04958, EC 1.3.1.9). Catalysed by enoyl-[acyl-carrier protein] reductase I: Sulac_1365.
  trans-Oct-2-enoyl-[acp] <=> Octanoyl-[acp]. Octanoyl-[acp] + NADP+ <=> trans-Oct-2-enoyl-[acp] + NADPH + H+ (R04959, EC 1.3.1.10, 1.3.1.104). Catalysed by enoyl-[acyl-carrier protein] reductase I: Sulac_1365; enoyl-[acyl-carrier protein] reductase III: Sulac_0799, Sulac_1673.
  Octanoyl-[acp] + Malonyl-[acyl-carrier protein] <=> 3-Oxodecanoyl-[acp]. Octanoyl-[acp] + Malonyl-[acyl-carrier protein] <=> 3-Oxodecanoyl-[acp] + CO2 + Acyl-carrier protein (R04960, EC 2.3.1.179). Catalysed by 3-oxoacyl-[acyl-carrier-protein] synthase II: Sulac_0594, Sulac_0797, Sulac_2433.
  3-Oxodecanoyl-[acp] <=> (3R)-3-Hydroxydecanoyl-[acyl-carrier protein]. (3R)-3-Hydroxydecanoyl-[acyl-carrier protein] + NADP+ <=> 3-Oxodecanoyl-[acp] + NADPH (R04534, EC 1.1.1.100). Catalysed by 3-oxoacyl-[acyl-carrier protein] reductase: Sulac_0502, Sulac_1795, Sulac_2039, Sulac_2367, Sulac_2435.
  trans-Dec-2-enoyl-[acp] <=> Decanoyl-[acp]. Decanoyl-[acp] + NAD+ <=> trans-Dec-2-enoyl-[acp] + NADH + H+ (R04961, EC 1.3.1.9). Catalysed by enoyl-[acyl-carrier protein] reductase I: Sulac_1365.
  trans-Dec-2-enoyl-[acp] <=> Decanoyl-[acp]. Decanoyl-[acp] + NADP+ <=> trans-Dec-2-enoyl-[acp] + NADPH + H+ (R04962, EC 1.3.1.10, 1.3.1.104). Catalysed by enoyl-[acyl-carrier protein] reductase I: Sulac_1365; enoyl-[acyl-carrier protein] reductase III: Sulac_0799, Sulac_1673.
  Decanoyl-[acp] + Malonyl-[acyl-carrier protein] <=> 3-Oxododecanoyl-[acp]. Decanoyl-[acp] + Malonyl-[acyl-carrier protein] <=> 3-Oxododecanoyl-[acp] + CO2 + Acyl-carrier protein (R04963, EC 2.3.1.179). Catalysed by 3-oxoacyl-[acyl-carrier-protein] synthase II: Sulac_0594, Sulac_0797, Sulac_2433.
  3-Oxododecanoyl-[acp] <=> (3R)-3-Hydroxydodecanoyl-[acyl-carrier protein]. (3R)-3-Hydroxydodecanoyl-[acyl-carrier protein] + NADP+ <=> 3-Oxododecanoyl-[acp] + NADPH + H+ (R04964, EC 1.1.1.100). Catalysed by 3-oxoacyl-[acyl-carrier protein] reductase: Sulac_0502, Sulac_1795, Sulac_2039, Sulac_2367, Sulac_2435.
  trans-Dodec-2-enoyl-[acp] <=> Dodecanoyl-[acyl-carrier protein]. Dodecanoyl-[acyl-carrier protein] + NAD+ <=> trans-Dodec-2-enoyl-[acp] + NADH + H+ (R04724, EC 1.3.1.9). Catalysed by enoyl-[acyl-carrier protein] reductase I: Sulac_1365.
  trans-Dodec-2-enoyl-[acp] <=> Dodecanoyl-[acyl-carrier protein]. Dodecanoyl-[acyl-carrier protein] + NADP+ <=> trans-Dodec-2-enoyl-[acp] + NADPH + H+ (R04725, EC 1.3.1.10, 1.3.1.104). Catalysed by enoyl-[acyl-carrier protein] reductase I: Sulac_1365; enoyl-[acyl-carrier protein] reductase III: Sulac_0799, Sulac_1673.
  Dodecanoyl-[acyl-carrier protein] + Malonyl-[acyl-carrier protein] <=> 3-Oxotetradecanoyl-[acp]. Dodecanoyl-[acyl-carrier protein] + Malonyl-[acyl-carrier protein] <=> 3-Oxotetradecanoyl-[acp] + CO2 + Acyl-carrier protein (R04726, EC 2.3.1.179). Catalysed by 3-oxoacyl-[acyl-carrier-protein] synthase II: Sulac_0594, Sulac_0797, Sulac_2433.
  3-Oxotetradecanoyl-[acp] <=> (3R)-3-Hydroxytetradecanoyl-[acyl-carrier protein]. (3R)-3-Hydroxytetradecanoyl-[acyl-carrier protein] + NADP+ <=> 3-Oxotetradecanoyl-[acp] + NADPH + H+ (R04566, EC 1.1.1.100). Catalysed by 3-oxoacyl-[acyl-carrier protein] reductase: Sulac_0502, Sulac_1795, Sulac_2039, Sulac_2367, Sulac_2435.
  trans-Tetradec-2-enoyl-[acp] <=> Tetradecanoyl-[acp]. Tetradecanoyl-[acp] + NAD+ <=> trans-Tetradec-2-enoyl-[acp] + NADH + H+ (R04966, EC 1.3.1.9). Catalysed by enoyl-[acyl-carrier protein] reductase I: Sulac_1365.
  trans-Tetradec-2-enoyl-[acp] <=> Tetradecanoyl-[acp]. Tetradecanoyl-[acp] + NADP+ <=> trans-Tetradec-2-enoyl-[acp] + NADPH + H+ (R04967, EC 1.3.1.10, 1.3.1.104). Catalysed by enoyl-[acyl-carrier protein] reductase I: Sulac_1365; enoyl-[acyl-carrier protein] reductase III: Sulac_0799, Sulac_1673.
  Tetradecanoyl-[acp] + Malonyl-[acyl-carrier protein] <=> 3-Oxohexadecanoyl-[acp]. Tetradecanoyl-[acp] + Malonyl-[acyl-carrier protein] <=> 3-Oxohexadecanoyl-[acp] + CO2 + Acyl-carrier protein (R04968, EC 2.3.1.179). Catalysed by 3-oxoacyl-[acyl-carrier-protein] synthase II: Sulac_0594, Sulac_0797, Sulac_2433.
  3-Oxohexadecanoyl-[acp] <=> (3R)-3-Hydroxypalmitoyl-[acyl-carrier protein]. (3R)-3-Hydroxypalmitoyl-[acyl-carrier protein] + NADP+ <=> 3-Oxohexadecanoyl-[acp] + NADPH + H+ (R04543, EC 1.1.1.100). Catalysed by 3-oxoacyl-[acyl-carrier protein] reductase: Sulac_0502, Sulac_1795, Sulac_2039, Sulac_2367, Sulac_2435.
  trans-Hexadec-2-enoyl-[acp] <=> Hexadecanoyl-[acp]. Hexadecanoyl-[acp] + NAD+ <=> trans-Hexadec-2-enoyl-[acp] + NADH + H+ (R04969, EC 1.3.1.9). Catalysed by enoyl-[acyl-carrier protein] reductase I: Sulac_1365.
  trans-Hexadec-2-enoyl-[acp] <=> Hexadecanoyl-[acp]. Hexadecanoyl-[acp] + NADP+ <=> trans-Hexadec-2-enoyl-[acp] + NADPH + H+ (R04970, EC 1.3.1.10, 1.3.1.104). Catalysed by enoyl-[acyl-carrier protein] reductase I: Sulac_1365; enoyl-[acyl-carrier protein] reductase III: Sulac_0799, Sulac_1673.
  (25R)-3alpha,7alpha,12alpha-Trihydroxy-5beta-cholestan-26-oyl-CoA <=> (25S)-3alpha,7alpha,12alpha-Trihydroxy-5beta-cholestan-26-oyl-CoA (R08734, EC 5.1.99.4). Catalysed by alpha-methylacyl-CoA racemase: Sulac_3270.
  (25R)-3alpha,7alpha-Dihydroxy-5beta-cholestanoyl-CoA <=> (25S)-3alpha,7alpha-Dihydroxy-5beta-cholestanoyl-CoA (R08739, EC 5.1.99.4). Catalysed by alpha-methylacyl-CoA racemase: Sulac_3270.
  3-Hydroxypropionyl-CoA <=> Propenoyl-CoA. 3-Hydroxypropionyl-CoA <=> Propenoyl-CoA + H2O (R03045, EC 4.2.1.17). Catalysed by enoyl-CoA hydratase: Sulac_2952.
  3-Oxo-OPC8-CoA <=> OPC6-CoA. OPC6-CoA + Acetyl-CoA <=> CoA + 3-Oxo-OPC8-CoA (R07891, EC 2.3.1.16). Catalysed by acetyl-CoA acyltransferase: Sulac_1833, Sulac_3269.
  3-Oxo-OPC6-CoA <=> OPC4-CoA. OPC4-CoA + Acetyl-CoA <=> CoA + 3-Oxo-OPC6-CoA (R07895, EC 2.3.1.16). Catalysed by acetyl-CoA acyltransferase: Sulac_1833, Sulac_3269.
  3-Oxo-OPC4-CoA <=> (+)-7-Isojasmonic acid CoA. (+)-7-Isojasmonic acid CoA + Acetyl-CoA <=> CoA + 3-Oxo-OPC4-CoA (R07899, EC 2.3.1.16). Catalysed by acetyl-CoA acyltransferase: Sulac_1833, Sulac_3269.
  (2S)-Ethylmalonyl-CoA <=> (2R)-Ethylmalonyl-CoA (R09979, EC 5.1.99.1). Catalysed by methylmalonyl-CoA/ethylmalonyl-CoA epimerase: Sulac_1412.

Name of this pathway: Metabolic pathways - Sulfobacillus acidophilus DSM 10332
KEGG pathway sap01100
